# Cardiolipin Biosynthesis CL(16:1(9Z)/18:2(9Z,12Z)/20:0/20:4(5Z,8Z,11Z,14Z)) (SMP0098940, PW099963)

Organism: Drosophila melanogaster
Category: Metabolic

## Description
Cardiolipin (CL) is an important component of the inner mitochondrial membrane where it constitutes about 20% of the total lipid composition. It is essential for the optimal function of numerous enzymes that are involved in mitochondrial energy metabolism (Wikipedia). Cardiolipin biosynthesis occurs mainly in the mitochondria, but there also exists an alternative synthesis route for CDP-diacylglycerol that takes place in the endoplasmic reticulum. This second route may supplement this pathway. All membrane-localized enzymes are coloured dark green in the image. First, dihydroxyacetone phosphate (or glycerone phosphate) from glycolysis is used by the cytosolic enzyme glycerol-3-phosphate dehydrogenase [NAD(+)] to synthesize sn-glycerol 3-phosphate. Second, the mitochondrial outer membrane enzyme glycerol-3-phosphate acyltransferase esterifies an acyl-group to the sn-1 position of sn-glycerol 3-phosphate to form 1-acyl-sn-glycerol 3-phosphate (lysophosphatidic acid or LPA). Third, the enzyme 1-acyl-sn-glycerol-3-phosphate acyltransferase converts LPA into phosphatidic acid (PA or 1,2-diacyl-sn-glycerol 3-phosphate) by esterifying an acyl-group to the sn-2 position of the glycerol backbone. PA is then transferred to the inner mitochondrial membrane to continue cardiolipin synthesis. Fourth, magnesium-dependent phosphatidate cytidylyltransferase catalyzes the conversion of PA into CDP-diacylglycerol. Fifth, CDP-diacylglycerol--glycerol-3-phosphate 3-phosphatidyltransferase synthesizes phosphatidylglycerophosphate (PGP). Sixth, phosphatidylglycerophosphatase and protein-tyrosine phosphatase dephosphorylates PGP to form phosphatidylglycerol (PG). Last, cardiolipin synthase catalyzes the synthesis of cardiolipin by transferring a phosphatidyl group from a second CDP-diacylglycerol to PG. It requires a divalent metal cation cofactor.

## Proteins
Phosphatidate cytidylyltransferase (CdsA-RA, B6IDT4); BcDNA.GH07066 (mino, Q9Y137); 1-acyl-sn-glycerol-3-phosphate acyltransferase (Agpat1, Q9VYJ4); Glycerol-3-phosphate dehydrogenase [NAD(+)], cytoplasmic (Gpdh, Q9VML0); CDP-diacylglycerol--glycerol-3-phosphate 3-phosphatidyltransferase (PL D, Q9VE36); Phosphatidylglycerophosphatase and protein-tyrosine phosphatase 1 (PTPMT1, Q9VCI6); Probable cardiolipin synthase (CMP-forming) (CLS, Q9VBN4)

## Metabolites
CDP-DG(16:1(9Z)/18:2(9Z,12Z)); CDP-DG(20:0/20:4(5Z,8Z,11Z,14Z)); CL(16:1(9Z)/18:2(9Z,12Z)/20:0/20:4(5Z,8Z,11Z,14Z)); Coenzyme A; Cytidine monophosphate; Cytidine triphosphate; Dihydroxyacetone phosphate; Glycerol 3-phosphate; Hydrogen Ion; LPA(16:1(9Z)/0:0); Linoleoyl-CoA; NAD; NADH; PA(16:1(9Z)/18:2(9Z,12Z)); PG(16:1(9Z)/18:2(9Z,12Z)); PGP(16:1(9Z)/18:2(9Z,12Z)); Palmitoleyl-CoA; Phosphate; Pyrophosphate; Water

## Reactions
1. NADH + Dihydroxyacetone phosphate + Hydrogen Ion => NAD + Glycerol 3-phosphate; enzyme: Glycerol-3-phosphate dehydrogenase [NAD(+)], cytoplasmic (Gpdh)
2. Palmitoleyl-CoA + Glycerol 3-phosphate => Coenzyme A + LPA(16:1(9Z)/0:0); enzyme: BcDNA.GH07066 (mino)
3. Linoleoyl-CoA + LPA(16:1(9Z)/0:0) => Coenzyme A + PA(16:1(9Z)/18:2(9Z,12Z)); enzyme: 1-acyl-sn-glycerol-3-phosphate acyltransferase (Agpat1)
4. Transport: PA(16:1(9Z)/18:2(9Z,12Z)) [Mitochondrial Outer Membrane] => PA(16:1(9Z)/18:2(9Z,12Z)) [Mitochondrial Inner Membrane]
5. PA(16:1(9Z)/18:2(9Z,12Z)) + Cytidine triphosphate => Pyrophosphate + CDP-DG(16:1(9Z)/18:2(9Z,12Z)); enzyme: Phosphatidate cytidylyltransferase (CdsA-RA); EC 2.7.7.41
6. CDP-DG(16:1(9Z)/18:2(9Z,12Z)) + Glycerol 3-phosphate => Cytidine monophosphate + PGP(16:1(9Z)/18:2(9Z,12Z)); enzyme: CDP-diacylglycerol--glycerol-3-phosphate 3-phosphatidyltransferase (PL D); EC 2.7.8.5
7. Water + PGP(16:1(9Z)/18:2(9Z,12Z)) => PG(16:1(9Z)/18:2(9Z,12Z)) + Phosphate; enzyme: Phosphatidylglycerophosphatase and protein-tyrosine phosphatase 1 (PTPMT1)
8. PG(16:1(9Z)/18:2(9Z,12Z)) + CDP-DG(20:0/20:4(5Z,8Z,11Z,14Z)) => Cytidine monophosphate + CL(16:1(9Z)/18:2(9Z,12Z)/20:0/20:4(5Z,8Z,11Z,14Z)); enzyme: Probable cardiolipin synthase (CMP-forming) (CLS)

## Linked pathways
Glycolysis via Dihydroxyacetone phosphate